One subsystem of yeast_merged (molecular-systems-biology/thermo-flux), a genome-scale metabolic model of an organism or community that the file does not name: 12 reactions.
The model file names no subsystems; reactions are grouped by the subsystem or pathway that their identifiers have in BiGG, VMH, KEGG or MetaCyc, so a group may be only a fragment of its pathway.

1. 2 aceto 2 hydroxybutanoate synthase  mitochondrial, EC 2.2.1.6
   2-Oxobutanoate + H2O + Pyruvate <-> (S)-2-Aceto-2-hydroxybutanoate + Bicarbonate  (mitochondrion)

2. Acetolactate synthase  mitochondrial, EC 2.2.1.6
   H2O + 2 Pyruvate <-> (S)-2-Acetolactate + Bicarbonate  (mitochondrion)

3. 3-isopropylmalate dehydratase, EC 4.2.1.33
   3-Carboxy-2-hydroxy-4-methylpentanoate <-> 2-Isopropylmaleate + H2O  (cytosol)

4. 2-isopropylmalate hydratase, EC 4.2.1.33
   2-Isopropylmaleate + H2O <-> 3-Carboxy-3-hydroxy-4-methylpentanoate  (cytosol)

5. 2-isopropylmalate synthase, EC 2.3.3.13
   3-Methyl-2-oxobutanoate + Acetyl-CoA + H2O <-> 3-Carboxy-3-hydroxy-4-methylpentanoate + Coenzyme A  (cytosol)

6. 3-isopropylmalate dehydrogenase, EC 1.1.1.85
   3-Carboxy-2-hydroxy-4-methylpentanoate + Nicotinamide adenine dinucleotide <-> 3-Carboxy-4-methyl-2-oxopentanoate + Nicotinamide adenine dinucleotide - reduced  (cytosol)

7. 2-Oxo-4-methyl-3-carboxypentanoate decarboxylation, EC 1.1.1.85
   3-Carboxy-4-methyl-2-oxopentanoate + H2O <-> 4-Methyl-2-oxopentanoate + Bicarbonate  (cytosol)

8. Leucine transaminase, EC 2.6.1.42, 2.6.1.6, 2.6.1.67
   2-Oxoglutarate + leu-L <-> 4-Methyl-2-oxopentanoate + glu-L  (cytosol)

9. Isoleucine transaminase, EC 2.6.1.42
   2-Oxoglutarate + ile-L <-> (S)-3-Methyl-2-oxopentanoate + glu-L  (cytosol)

10. Valine transaminase, EC 2.6.1.42, 2.6.1.6
   2-Oxoglutarate + val-L <-> 3-Methyl-2-oxobutanoate + glu-L  (cytosol)

11. Dihydroxy acid dehydratase  2 3 dihydroxy 3 methylbutanoate   mitochondrial, EC 4.2.1.9
   (R)-2,3-Dihydroxy-3-methylbutanoate <-> 3-Methyl-2-oxobutanoate + H2O  (mitochondrion)

12. Dihydroxy acid dehydratase  2 3 dihydroxy 3 methylpentanoate   mitochondrial, EC 4.2.1.9
   (R)-2,3-Dihydroxy-3-methylpentanoate <-> (S)-3-Methyl-2-oxopentanoate + H2O  (mitochondrion)

Subsystem: Valine, leucine, and isoleucine metabolism